Pathway: Pantothenate and CoA biosynthesis - Listeria monocytogenes serotype 7 SLCC2482
KEGG pathway lmz00770
Organism: Listeria monocytogenes serotype 7 SLCC2482 (Prokaryotes > Bacteria > Bacilli > Listeria)
Derived from the reference map by orthology, which does not show that the pathway is active here.
Class: Metabolism > Metabolism of cofactors and vitamins

[Pantothenate biosynthesis, valine/L-aspartate => pantothenate (module M00119, complete in this genome)]
Step 1: L-Valine <=> 3-Methyl-2-oxobutanoic acid. L-Valine + 2-Oxoglutarate <=> 3-Methyl-2-oxobutanoic acid + L-Glutamate (R01214, EC 2.6.1.42). Catalysed by branched-chain amino acid aminotransferase: ilvE (LMOSLCC2482_1025).
Step 2: 3-Methyl-2-oxobutanoic acid => 2-Dehydropantoate. 5,10-Methylenetetrahydrofolate + 3-Methyl-2-oxobutanoic acid + H2O <=> Tetrahydrofolate + 2-Dehydropantoate (R01226, EC 2.1.2.11). Catalysed by 3-methyl-2-oxobutanoate hydroxymethyltransferase: panB (LMOSLCC2482_1963).
Step 3: 2-Dehydropantoate <=> (R)-Pantoate. (R)-Pantoate + NADP+ <=> 2-Dehydropantoate + NADPH + H+ (R02472, EC 1.1.1.169). Catalysed by 2-dehydropantoate 2-reductase: panE (LMOSLCC2482_2103).
Step 4: New starting compound: L-Aspartate => beta-Alanine. L-Aspartate <=> beta-Alanine + CO2 (R00489, EC 4.1.1.11). Catalysed by aspartate 1-decarboxylase: panD (LMOSLCC2482_1961).
Step 5: (R)-Pantoate + beta-Alanine => Pantothenate. ATP + (R)-Pantoate + beta-Alanine <=> AMP + Diphosphate + Pantothenate (R02473, EC 6.3.2.1). Catalysed by pantoate--beta-alanine ligase: panC (LMOSLCC2482_1962).

[Coenzyme A biosynthesis, pantothenate => CoA (module M00120, complete in this genome)]
Step 1: Pantothenate => D-4'-Phosphopantothenate. ATP + Pantothenate <=> ADP + D-4'-Phosphopantothenate (R03018, EC 2.7.1.33). Catalysed by type I pantothenate kinase: coaA (LMOSLCC2482_0968); type III pantothenate kinase: LMOSLCC2482_0221.
Step 2: D-4'-Phosphopantothenate => (R)-4'-Phosphopantothenoyl-L-cysteine. CTP + D-4'-Phosphopantothenate + L-Cysteine <=> CMP + Diphosphate + (R)-4'-Phosphopantothenoyl-L-cysteine (R04231, EC 6.3.2.5). Catalysed by phosphopantothenoylcysteine decarboxylase / phosphopantothenate---cysteine ligase: coaBC (LMOSLCC2482_1887).
Step 3: (R)-4'-Phosphopantothenoyl-L-cysteine => Pantetheine 4'-phosphate. (R)-4'-Phosphopantothenoyl-L-cysteine <=> Pantetheine 4'-phosphate + CO2 (R03269, EC 4.1.1.36). Catalysed by phosphopantothenoylcysteine decarboxylase / phosphopantothenate---cysteine ligase: coaBC.
Step 4: Pantetheine 4'-phosphate <=> Dephospho-CoA. ATP + Pantetheine 4'-phosphate <=> Diphosphate + Dephospho-CoA (R03035, EC 2.7.7.3). Catalysed by pantetheine-phosphate adenylyltransferase: coaD (LMOSLCC2482_2110).
Step 5: Dephospho-CoA => CoA. ATP + Dephospho-CoA <=> ADP + CoA (R00130, EC 2.7.1.24). Catalysed by dephospho-CoA kinase: coaE (LMOSLCC2482_1620).

[Further reactions]
* CoA + Apo-[acyl-carrier protein] => Acyl-carrier protein + Adenosine 3',5'-bisphosphate. CoA + Apo-[acyl-carrier protein] <=> Adenosine 3',5'-bisphosphate + Acyl-carrier protein (R01625, EC 2.7.8.7). Catalysed by holo-[acyl-carrier protein] synthase: acpS (LMOSLCC2482_0928).
* Pyruvate => (S)-2-Acetolactate. (S)-2-Acetolactate + CO2 <=> 2 Pyruvate (R00226, EC 2.2.1.6). Catalysed by acetolactate synthase I/II/III large subunit: ilvB (LMOSLCC2482_2040), alsS (LMOSLCC2482_2062); acetolactate synthase I/III small subunit: ilvN (LMOSLCC2482_2041).
* (S)-2-Acetolactate => (R)-2,3-Dihydroxy-3-methylbutanoate. (R)-2,3-Dihydroxy-3-methylbutanoate + NADP+ <=> (S)-2-Acetolactate + NADPH + H+ (R04439, EC 1.1.1.86). Catalysed by ketol-acid reductoisomerase: ilvC (LMOSLCC2482_2042).
* (R)-2,3-Dihydroxy-3-methylbutanoate => 3-Methyl-2-oxobutanoic acid. (R)-2,3-Dihydroxy-3-methylbutanoate <=> 3-Methyl-2-oxobutanoic acid + H2O (R04441, EC 4.2.1.9). Catalysed by dihydroxy-acid dehydratase: ilvD (LMOSLCC2482_2039).
* Pantetheine => Pantetheine 4'-phosphate. ATP + Pantetheine <=> ADP + Pantetheine 4'-phosphate (R02971, EC 2.7.1.33). Catalysed by type I pantothenate kinase: coaA; type III pantothenate kinase: LMOSLCC2482_0221.
* N-((R)-Pantothenoyl)-L-cysteine => (R)-4'-Phosphopantothenoyl-L-cysteine. ATP + N-((R)-Pantothenoyl)-L-cysteine <=> ADP + (R)-4'-Phosphopantothenoyl-L-cysteine (R04391, EC 2.7.1.33). Catalysed by type I pantothenate kinase: coaA; type III pantothenate kinase: LMOSLCC2482_0221.

[Modules complete in this genome]
* Valine/isoleucine biosynthesis, pyruvate => valine / 2-oxobutanoate => isoleucine (M00019)
* Pantothenate biosynthesis, valine/L-aspartate => pantothenate (M00119)
* Coenzyme A biosynthesis, pantothenate => CoA (M00120)
